Sulfur relay system - Chlamydia trachomatis L2b/LST
KEGG pathway ctrl04122
Organism: Chlamydia trachomatis L2b/LST (Prokaryotes > Bacteria > Chlamydiota > Chlamydia)
Projected from a reference pathway through KEGG orthologs, so not all of it need apply to this organism.
Class: Genetic Information Processing > Folding, sorting and degradation

Genes:
- L2BLST_00263: cysteine desulfurase [K04487; EC 2.8.1.7]
- L2BLST_00761: cysteine desulfurase [K04487; EC 2.8.1.7]
- L2BLST_00292: tRNA-specific 2-thiouridylase MnmA [K00566; EC 2.8.1.13]
